One subsystem of EMBL GEMs Brevibacillus brevis NBRC 100599 NBRC 100599 47, a genome-scale metabolic model of Brevibacillus brevis NBRC 100599 NBRC 100599 47: 10 reactions and 5 genes.
The model file names no subsystems; reactions are grouped by the subsystem or pathway that their identifiers have in BiGG, VMH, KEGG or MetaCyc, so a group may be only a fragment of its pathway.

reaction | equation | compartment | EC | gene rule | PMID
L-alanine dehydrogenase | L-Alanine + H2O + NAD+ => H+ + NADH + Ammonium + Pyruvate | cytosol | 1.4.1.1 | WP_015893170.1 | -
Citramalate synthase | Acetyl-CoA + H2O + Pyruvate => CoA + H+ + Citramalate | cytosol | - | WP_015892622.1 | -
Citramalate dehydratase | Citramalate <=> H2O + Citraconate | cytosol | - | - | -
3-methylmalate hydratase | H2O + Citraconate <=> D-erythro-3-Methylmalate | cytosol | 4.2.1.35 | - | -
3-methylmalate dehydrogenase | NAD+ + D-erythro-3-Methylmalate => H+ + NADH + 2-methyl-3-oxosuccinate | cytosol | 1.1.1 | WP_012685347.1 | -
2-methyl-3-oxosuccinate decarboxylation | H+ + 2-methyl-3-oxosuccinate => 2-Oxobutanoate + CO2 | cytosol | 4.1.1.3 | none (spontaneous) | -
Phenylacetate-CoA ligase (hydroxyphenylacetate) | ATP + CoA + 4-Hydroxyphenylacetate => AMP + Diphosphate + 4 Hydroxyphenylacetyl CoA C29H42N7O18P3S | cytosol | 6.2.1.- | WP_015893234.1 | -
Phenylacetate-CoA ligase (indoleacetate) | ATP + CoA + Indole 3 acetate => AMP + Diphosphate + S-2-(indol-3-yl)acetyl-CoA | cytosol | - | WP_015893234.1 | -
Pyridoxal-5-phosphate synthase | Glyceraldehyde 3-phosphate + L-Glutamine + Alpha-D-Ribose 5-phosphate => L-Glutamate + H+ + 3 H2O + Phosphate + Pyridoxal 5'-phosphate | cytosol | - | - | -
Ornithine transacetylase | N2-Acetyl-L-ornithine + L-Glutamate <=> N-Acetyl-L-glutamate + Ornithine | cytosol | 2.3.1.35 | WP_012685059.1 | -

Genes: WP_012685347.1, WP_015893170.1, WP_015892622.1, WP_012685059.1, WP_015893234.1

Subsystem: Amino Acid Metabolism